Lactobacillus aviarius strain UMNLAv4 (Tjmoutinho/Lactobacillus): Porphyrin and chlorophyll metabolism
Organism: Ligilactobacillus aviarius
25 reactions and 2 genes.
The model file names no subsystems; reactions are grouped by the subsystem or pathway that their identifiers have in BiGG, VMH, KEGG or MetaCyc, so a group may be only a fragment of its pathway.

- NADP + Cobalt-precorrin 6B → NADPH + H+ + Cobalt-precorrin 6 in the cytosol. precorrin-6A reductase (EC 1.3.1.54), no gene assigned.
- ATP + H+ + Cobinamide → Triphosphate + Adenosyl cobinamide in the cytosol. ATP:cobinamide Cobeta-adenosyltransferase (EC 2.5.1.17), no gene assigned.
- Triphosphate + Adenosyl cobyrinate diamide → ATP + H+ + Cob(I)yrinate diamide in the cytosol. ATP:cob(I)yrinic acid-a,c-diamide Cobeta-adenosyltransferase (EC 2.5.1.17), no gene assigned.
- ATP + Adenosyl cobinamide → ADP + H+ + Adenosyl cobinamide phosphate in the cytosol. Adenosyl cobinamide kinase (EC 2.7.1.156), no gene assigned.
- ADP + Phosphate + H+ + Adenosyl cobinamide phosphate → ATP + (R)-1-Aminopropan-2-yl phosphate + Adenosylcobyric acid in the cytosol. adenosylcobyric acid:(R)-1-aminopropan-2-yl phosphate ligase (EC 6.3.1.10), no gene assigned.
- CO2 + (R)-1-Aminopropan-2-yl phosphate → H+ + L-Threonine phosphate in the cytosol. L-threonine-O-3-phosphate carboxy-lyase (EC 4.1.1.81), no gene assigned.
- 4 ADP + 4 Phosphate + 4 L-Glutamate + 4 H+ + Adenosylcobyric acid → 4 H2O + 4 ATP + 4 L-Glutamine + Adenosyl cobyrinate diamide in the cytosol. adenosylcobyric acid synthase (glutamine-hydrolysing) (EC 6.3.5.10), no gene assigned.
- 2 H2O + 2 ATP + 2 L-Glutamine + Cobyrinate ⇌ 2 ADP + 2 Phosphate + 2 L-Glutamate + 2 H+ + Cob(II)yrinate diamide in the cytosol. cobyrinate:L-glutamine amido-ligase (ADP-forming) (EC 6.3.5.11), encoded by 1606__SBML_DOT7SBML_DOT__peg_._389.
- ATP + L-Glutamate + tRNA-Glu → PPi + AMP + H+ + L-Glutamyl-tRNA-Glu in the cytosol. L-Glutamate:tRNA(Glu) ligase (AMP-forming) (EC 6.1.1.17, 6.1.1.24), encoded by 1606__SBML_DOT7SBML_DOT__peg_._395.
- GTP + Adenosyl cobinamide phosphate → PPi + H+ + Adenosylcobinamide-GDP in the cytosol. Adenosyl cobinamide phosphate guanyltransferase (EC 2.7.7.62), no gene assigned.
- alpha-Ribazole + Adenosylcobinamide-GDP → H+ + GMP + Calomide in the cytosol. Adenosylcobalamin 5'-phosphate synthase (EC 2.7.8.26), no gene assigned.
- 2 H+ + Cobalt-precorrin 2 → Co2+ + Sirohydrochlorin in the cytosol. sirohydrochlorin cobalt-lyase (EC 4.99.1.3), no gene assigned.
- Sirohydrochlorin + Fe2+ → 2 H+ + Siroheme in the cytosol. S-Adenosyl-L-methionine:uroporphyrin-III C-methyltransferase (EC 4.99.1.4), no gene assigned.
- Nicotinate ribonucleotide + Dimethylbenzimidazole → H+ + Niacin + alpha-Ribazole 5'-phosphate in the cytosol. Nicotinate-nucleotide:dimethylbenzimidazole phospho-D-ribosyltransferase (EC 2.4.2.21), no gene assigned.
- H2O + alpha-Ribazole 5'-phosphate → Phosphate + alpha-Ribazole in the cytosol. alpha-ribazole 5-phosphate phosphatase (EC 3.1.3.73), no gene assigned.
- 2 H2O + 4 fe3 → O2 + 4 H+ + 4 Fe2+ in the cytosol. Fe(II):oxygen oxidoreductase (EC 1.16.3.1), no gene assigned.
- Heme + 2 H+ → Protoporphyrin + Fe2+ in the cytosol. protoheme ferro-lyase (protoporphyrin-forming) (EC 4.99.1.1), no gene assigned.
- 6 H2O + 2 Protoporphyrin → 3 O2 + 2 ProtoporphyrinogenIX in the cytosol. Protoporphyrinogen-IX:oxygen oxidoreductase (EC 1.3.3.4), no gene assigned.
- 2 H2O + 2 CO2 + ProtoporphyrinogenIX → O2 + 2 H+ + CoproporphyrinogenIII in the cytosol. Coproporphyrinogen:oxygen oxidoreductase(decarboxylating) (EC 1.3.3.3), no gene assigned.
- 4 CO2 + CoproporphyrinogenIII → 4 H+ + UroporphyrinogenIII in the cytosol. Uroporphyrinogen-III carboxy-lyase (EC 4.1.1.37), no gene assigned.
- 2 S-Adenosyl-L-methionine + UroporphyrinogenIII → 2 S-Adenosyl-homocysteine + H+ + Precorrin 2 in the cytosol. S-Adenosyl-L-methionine:uroporphyrin-III C-methyltransferase (EC 2.1.1.107), no gene assigned.
- S-Adenosyl-homocysteine + H+ + Cobalt-precorrin 5 → S-Adenosyl-L-methionine + Cobalt-precorrin 4 in the cytosol. cobalt-precorrin-4 methyltransferase (EC 2.1.1.133), no gene assigned.
- S-Adenosyl-homocysteine + Cobalt-precorrin 4 → S-Adenosyl-L-methionine + Cobalt-precorrin 3 in the cytosol. precorrin-3B C17-methyltransferase (EC 2.1.1.131), no gene assigned.
- NAD + Precorrin 2 → NADH + 2 H+ + Sirohydrochlorin in the cytosol. S-Adenosyl-L-methionine:uroporphyrin-III C-methyltransferase (EC 1.3.1.76), no gene assigned.
- Cobyrinate → 2 H+ + Cobalt-precorrin 8 in the cytosol. precorrin-8X methylmutase (EC 5.4.1.2, 5.4.99.60), no gene assigned.